nucleotide metabolism in Arabidopsis thaliana
Subsystem of Result_Arabidopsis_CoreModel (ankueken/SCC), a genome-scale metabolic model of Arabidopsis thaliana. It holds 20 reactions and 21 genes.

1. adenylate kinase (AMPK_c), EC 2.7.4.3
   ATP + Adenosine 5-phosphate → 2 ADP  (cytosol)
   Genes: ADK or AT5G50370 or ADK1

2. adenylate kinase (AMPK_h), EC 2.7.4.3
   ATP + Adenosine 5-phosphate → 2 ADP  (chloroplast)
   Genes: AT5G35170 or ADK or AMK2

3. Nucleoside-diphosphate kinase (GDPK_h), EC 2.7.4.6
   ATP + Guanosine diphosphate → H+, proton + ADP + Guanosine triphosphate  (chloroplast)
   Genes: 6*(NDPK1 or NDPK2)
   Evidence: PMID 18823588

4. guanylate kinase (GMPK_c), EC 2.7.4.8
   ATP + H+, proton + Guanosine 5-phosphate → ADP + Guanosine diphosphate  (cytosol)
   Genes: GK-1 or AGK2

5. Ribonucleoside-diphosphate reductase (GDPR_c), EC 1.17.4.1
   Reduced thioredoxin + Guanosine diphosphate → H2O, water + Oxidized thioredoxin + 2-Deoxyguanosine 5-diphosphate  (cytosol)
   Genes: 2*(RNR1) and 2*(RNR2A or TSO2)

6. Nucleoside-triphosphatase (CTPP_c), EC 3.6.1.15
   H2O, water + Cytidine triphosphate → Orthophosphate + Cytidine diphosphate  (cytosol)
   Genes: APY1

7. Ribonucleoside-diphosphate reductase (CDPR_c), EC 1.17.4.1
   Reduced thioredoxin + Cytidine diphosphate → H2O, water + Oxidized thioredoxin + 2-Deoxycytidine 5-diphosphate  (cytosol)
   Genes: 2*(RNR1) and 2*(RNR2A or TSO2)

8. Deoxyuridine-triphosphatase (dUTPP_c), EC 3.6.1.23
   H2O, water + 2-Deoxyuridine 5-triphosphate → 2 H+, proton + Diphosphate, Pyrophosphate + 2-Deoxyuridine 5-monophosphate  (cytosol)
   Genes: 3*(DUT1)

9. UMP/CMP kinase (NMPK_c), EC 2.7.4.14
   ATP + H+, proton + Uridine 5-phosphate → ADP + Uridine diphosphate  (cytosol)
   Genes: PYR6

10. Ribonucleoside-diphosphate reductase (UDPR_c), EC 1.17.4.1
   Uridine diphosphate + Reduced thioredoxin → H2O, water + Oxidized thioredoxin + 2-Deoxyuridine 5-diphosphate  (cytosol)
   Genes: 2*(RNR1) and 2*(RNR2A or TSO2)

11. Nucleoside-diphosphate kinase (dUDPK_c), EC 2.7.4.6
   ATP + 2-Deoxyuridine 5-diphosphate → ADP + 2-Deoxyuridine 5-triphosphate  (cytosol)
   Genes: 6*(NDPK1 or NDPK2)
   Evidence: PMID 18823588

12. Nucleoside-diphosphate kinase (UDPK_c), EC 2.7.4.6
   ATP + Uridine diphosphate → ADP + H+, proton + Uridine triphosphate  (cytosol)
   Genes: 6*(NDPK1 or NDPK2)
   Evidence: PMID 18823588

13. Ribonucleoside-diphosphate reductase (ADPR_c), EC 1.17.4.1
   ADP + H+, proton + Reduced thioredoxin → H2O, water + Oxidized thioredoxin + 2-Deoxyadenosine 5-diphosphate  (cytosol)
   Genes: 2*(RNR1) and 2*(RNR2A or TSO2)

14. Nucleoside-diphosphate kinase (dADPK_c), EC 2.7.4.6
   ATP + 2-Deoxyadenosine 5-diphosphate → ADP + 2-Deoxyadenosine 5-triphosphate  (cytosol)
   Genes: 6*(NDPK1 or NDPK2)
   Evidence: PMID 18823588

15. Thymidine monophosphate kinase (dTMPK_c), EC 2.7.4.9
   ATP + H+, proton + 2-Deoxythymidine 5-monophosphate → ADP + 2-Deoxythymidine 5-diphosphate  (cytosol)
   Genes: ZEU1

16. Nucleoside-diphosphate kinase (dTDPK_c), EC 2.7.4.6
   ATP + 2-Deoxythymidine 5-diphosphate → ADP + 2-Deoxythymidine 5-triphosphate  (cytosol)
   Genes: 6*(NDPK1 or NDPK2)
   Evidence: PMID 18823588

17. Thymidylate synthase (dTMPS_c), EC 2.1.1.45
   5,10-Methylenetetrahydrofolate + 2-Deoxyuridine 5-monophosphate → Dihydrofolate + 2-Deoxythymidine 5-monophosphate  (cytosol)
   Genes: THY-1 or AT2G21550

18. Nucleoside-diphosphate kinase (dCDPK_c), EC 2.7.4.6
   ATP + 2-Deoxycytidine 5-diphosphate → ADP + 2-Deoxycytidine 5-triphosphate  (cytosol)
   Genes: 6*(NDPK1 or NDPK2)
   Evidence: PMID 18823588

19. Nucleoside-diphosphate kinase (dGDPK_c), EC 2.7.4.6
   ATP + 2-Deoxyguanosine 5-diphosphate → ADP + 2-Deoxyguanosine 5-triphosphate  (cytosol)
   Genes: 6*(NDPK1 or NDPK2)
   Evidence: PMID 18823588

20. Nucleoside-diphosphate kinase (GDPK_c), EC 2.7.4.6
   ATP + Guanosine diphosphate → ADP + H+, proton + Guanosine triphosphate  (cytosol)
   Genes: 6*(NDPK1 or NDPK2)
   Evidence: PMID 18823588

Genes: ADK, AT5G50370, ADK1, AT5G35170, AMK2, GK-1, AGK2, PYR6, APY1, 2*, RNR1, RNR2A, TSO2, 3*, DUT1, THY-1, AT2G21550, ZEU1, 6*, NDPK1, NDPK2